One subsystem of iEhep (maureencarey/paradigm), a genome-scale metabolic model of an organism or community that the file does not name: 6 reactions and 1 gene.
The model file names no subsystems; reactions are grouped by the subsystem or pathway that their identifiers have in BiGG, VMH, KEGG or MetaCyc, so a group may be only a fragment of its pathway.

1. UDPglucose:D-glucose-6-phosphate 1-alpha-D-glucosyltransferase, EC 2.4.1.15
   Alpha-D-glucose 6 phosphate + UDPglucose => H+ + Alpha,alpha'-Trehalose 6-phosphate + UDP  (cytoplasm)
   Genes: EHP00_1512

2. Beta-fructofuranosidase
   H2O + Alpha,alpha'-Trehalose 6-phosphate => D-Fructose + D-Glucose 6-phosphate  (cytoplasm)

3. RE0944
   H2O + Maltoheptaose => D-Fructose + Maltohexaose  (cytoplasm)

4. RE0935
   H2O + Maltohexaose => D-Fructose + Maltopentaose  (cytoplasm)

5. Alpha-Amylase
   H2O + Maltotetraose => D-Fructose + Maltotriose  (cytoplasm)

6. Alpha-Amylase
   H2O + Maltotriose => D-Fructose + Maltose  (cytoplasm)

Subsystem: Starch and sucrose metabolism